AGORA2 Streptococcus agalactiae CCUG 37738: genome-scale metabolic model of Streptococcus agalactiae CCUG 37738 (version 2.01)
AGORA2 reconstructs the metabolism of human-associated microbes: drafts from KBase/ModelSEED refined with the DEMETER pipeline (Heinken et al. 2023, PMID 36658342).

The model has 2184 reactions, 1962 metabolites and 890 genes. Metabolites by compartment: cytosol 1499, extracellular space 463.

Subsystems (reactions, genes):
- Exchange/demand reaction: 477, 127
- Transport, extracellular: 469, 126
- Drug metabolism: 174, 3
- Glycerophospholipid metabolism: 128, 40
- Fatty acid synthesis: 120, 9
- Nucleotide interconversion: 66, 48
- Cell wall biosynthesis: 60, 33
- Glycolysis/gluconeogenesis: 34, 45
- Folate metabolism: 28, 27
- Xenobiotics metabolism: 26, 22
- Methionine and cysteine metabolism: 23, 29
- Pyruvate metabolism: 23, 38
- Pyrimidine synthesis: 22, 21
- Ubiquinone and other terpenoid-quinone biosynthesis: 20, 2
- Pentose phosphate pathway: 19, 34
- Starch and sucrose metabolism: 19, 12
- Arginine and proline metabolism: 18, 25
- Pentose and glucuronate interconversions: 18, 23
- Aminosugar metabolism: 18, 30
- Peptide metabolism: 18, 2
- Fructose and mannose metabolism: 16, 24
- Glycine, serine, alanine, and threonine metabolism: 16, 18
- Flavonoid, isoflavonoid, and polyphenol metabolism: 16, 12
- Pyrimidine catabolism: 14, 14
- Purine catabolism: 14, 17
- NAD metabolism: 14, 17
- Vitamin B2 metabolism: 13, 16
- Histidine metabolism: 13, 7
- Reactions with no subsystem: 13, 19
- Valine, leucine, and isoleucine metabolism: 12, 6
- Fatty acid oxidation: 11, 11
- Purine synthesis: 11, 11
- Phenylalanine metabolism: 11, 15
- CoA synthesis: 10, 11
- Vitamin B12 metabolism: 10, 0
- Miscellaneous: 10, 16
- Thiamine metabolism: 10, 18
- Propanoate metabolism: 9, 17
- Alanine and aspartate metabolism: 8, 8
- Terpenoid backbone biosynthesis: 8, 6
- Galactose metabolism: 8, 9
- Beta-alanine metabolism: 7, 11
- Heme synthesis: 7, 1
- Squalene and cholesterol synthesis: 7, 14
- Vitamin B6 metabolism: 6, 6
- Tryptophan metabolism: 6, 6
- Inositol phosphate metabolism: 6, 5
- Tyrosine metabolism: 5, 10
- Lysine metabolism: 5, 4
- Butanoate metabolism: 5, 10
- Sulfur metabolism: 5, 11
- Glutamate metabolism: 5, 5
- Glutathione metabolism: 5, 6
- Urea cycle: 5, 5
- Glyoxylate and dicarboxylate metabolism: 5, 6
- Nucleotide salvage pathway: 4, 9
- Nucleotide sugar metabolism: 4, 9
- Cholesterol metabolism: 4, 3
- O-glycan degradation: 4, 1
- Vitamin A metabolism: 4, 7
- Tetrahydrobiopterin metabolism: 3, 3
- Bile acid metabolism: 3, 8
- Geraniol degradation: 3, 5
- Fatty acid biosynthesis: 3, 1
- Benzoate degradation: 2, 3
- Zeatin biosynthesis: 2, 2
- Toluene degradation: 2, 2
- Plant polysaccharide degradation: 2, 2
- N-glycan degradation: 2, 1
- Ascorbate and aldarate metabolism: 2, 4
- Biotin metabolism: 2, 5
- Atrazine degradation: 2, 4
- C5-branched dibasic acid metabolism: 2, 4
- tRNA Charging: 2, 1
- Lipopolysaccharide biosynthesis: 2, 3
- Histone phosphorylation: 2, 4
- Limonene and pinene degradation: 2, 2
- Unassigned: 2, 6
- Selenoamino acid metabolism: 2, 4
- ROS detoxification: 2, 2
- Taurine and hypotaurine metabolism: 2, 4
- Others: 2, 6
- Carbon fixation pathways in prokaryotes: 1, 1
- Steroid metabolism: 1, 1
- Biosynthesis of siderophore group nonribosomal peptides: 1, 3
- Primary amine metabolism: 1, 5
- Citric acid cycle: 1, 2
- Cyanoamino acid metabolism: 1, 3
- Oxidative phosphorylation: 1, 2
- Lipoate metabolism: 1, 2
- CoA catabolism: 1, 1
- Bile acid synthesis: 1, 4